Prevotella copri CB7 DSM 18205 (maitevs/proyecto_redes): Transport, Outer Membrane Porin
Organism: Segatella copri DSM 18205
38 reactions.
The model file names no subsystems; reactions are grouped by the subsystem or pathway that their identifiers have in BiGG, VMH, KEGG or MetaCyc, so a group may be only a fragment of its pathway.

1. Calcium(2+) diffusion extracellular to periplasm (CA2tex), EC 3.6.3.8
   Calcium(2+) [extracellular] <-> Calcium(2+) [periplasm]

2. Cadmium diffusion extracellular to periplasm (CD2tex)
   Cadmium [extracellular] <-> Cadmium [periplasm]

3. Chloride diffusion extracellular to periplasm (CLtex)
   Chloride [extracellular] <-> Chloride [periplasm]

4. Carbon dioxide diffusion extracellular to periplasm (CO2tex)
   CO2 [extracellular] <-> CO2 [periplasm]

5. Co2+ diffusion extracellular to periplasm (COBALT2tex)
   Co2+ [extracellular] <-> Co2+ [periplasm]

6. Cu2+ diffusion extracellular to periplasm (CU2tex)
   Cu2+ [extracellular] <-> Cu2+ [periplasm]

7. Fe2+ diffusion extracellular to periplasm (FE2tex)
   Fe2+ [extracellular] <-> Fe2+ [periplasm]

8. Fe3+ diffusion extracellular to periplasm (FE3tex)
   Fe3+ [extracellular] <-> Fe3+ [periplasm]

9. Formate diffusion extracellular to periplasm (FORtex)
   Formate [extracellular] <-> Formate [periplasm]

10. Water diffusion extracellular to periplasm (H2Otex)
   H2O [extracellular] <-> H2O [periplasm]

11. Hg2+ diffusion extracellular to periplasm (HG2tex)
   Hg2+ [extracellular] <-> Hg2+ [periplasm]

12. Proton diffusion extracellular to periplasm (Htex)
   H+ [extracellular] <-> H+ [periplasm]

13. Potassium diffusion extracellular to periplasm (Ktex)
   Potassium [extracellular] <-> Potassium [periplasm]

14. Magnesium diffusion extracellular to periplasm (MG2tex)
   Magnesium (Mg2+) [extracellular] <-> Magnesium (Mg2+) [periplasm]

15. Ammonium diffusion extracellular to periplasm (NH4tex)
   Ammonium [extracellular] <-> Ammonium [periplasm]

16. O2 diffusion extracellular to periplasm (O2tex)
   O2 [extracellular] <-> O2 [periplasm]

17. Hydrogenphosphate diffusion extracellular to periplasm (PItex)
   phosphate [extracellular] <-> phosphate [periplasm]

18. Sulfate diffusion extracellular to periplasm (SO4tex)
   Sulfate [extracellular] <-> Sulfate [periplasm]

19. Succinate diffusion extracellular to periplasm (SUCCtex)
   Succinate [extracellular] <-> Succinate [periplasm]

20. Acetate diffusion extracellular to periplasm (ACtex)
   Acetate [extracellular] <-> Acetate [periplasm]

21. D-Fructose diffusion extracellular to periplasm (FRUtex)
   D-Fructose [extracellular] <-> D-Fructose [periplasm]

22. Fumarate diffusion extracellular to periplasm (FUMtex)
   Fumarate [extracellular] <-> Fumarate [periplasm]

23. Galactitol diffusion extracellular to periplasm (GALTtex)
   Galactitol [extracellular] <-> Galactitol [periplasm]

24. D-Galactose diffusion extracellular to periplasm (GALtex)
   D-Galactose [extracellular] <-> D-Galactose [periplasm]

25. Propionate diffusion extracellular to periplasm (PPAtex)
   Propionate [extracellular] <-> Propionate [periplasm]

26. L-Rhamnose diffusion extracellular to periplasm (RMNtex)
   L-Rhamnose [extracellular] <-> L-Rhamnose [periplasm]

27. Salicin diffusion extracellular to periplasm (SALCNtex)
   Salicin [extracellular] <-> Salicin [periplasm]

28. Sucrose diffusion extracellular to periplasm (SUCRtex)
   Sucrose [extracellular] <-> Sucrose [periplasm]

29. Xanthine diffusion extracellular to periplasm (XANtex)
   Xanthine [extracellular] <-> Xanthine [periplasm]

30. Pyridoxamine diffusion extracellular to periplasm (PYDAMtex)
   Pyridoxamine [extracellular] <-> Pyridoxamine [periplasm]

31. Pyridoxine diffusion extracellular to periplasm (PYDXNtex)
   Pyridoxine [extracellular] <-> Pyridoxine [periplasm]

32. Pyridoxal diffusion extracellular to periplasm (PYDXtex)
   Pyridoxal [extracellular] <-> Pyridoxal [periplasm]

33. D-Galacturonate diffusion extracellular to periplasm (GALURtex)
   D-Galacturonate [extracellular] <-> D-Galacturonate [periplasm]

34. D-glucuronate diffusion extracellular to periplasm (GLCURtex)
   D-glucuronate [extracellular] <-> D-glucuronate [periplasm]

35. Lactose diffusion extracellular to periplasm (LCTStex)
   Lactose [extracellular] <-> Lactose [periplasm]

36. Cytidine diffusion extracellular to periplasm (CYTDtex)
   Cytidine [extracellular] <-> Cytidine [periplasm]

37. Deoxyguanosine diffusion extracellular to periplasm (DGSNtex)
   Deoxyguanosine [extracellular] <-> Deoxyguanosine [periplasm]

38. Guanosine diffusion extracellular to periplasm (GSNtex)
   Guanosine [extracellular] <-> Guanosine [periplasm]